Pentose and glucuronate interconversions in Lachnospira eligens ATCC 27750
Subsystem of Eubacterium eligens ATCC 27750 (cgj-tang/MAMBO_MCMC_run), a genome-scale metabolic model of Lachnospira eligens ATCC 27750. It holds 4 reactions and 5 genes.
The model file names no subsystems; reactions are grouped by the subsystem or pathway that their identifiers have in BiGG, VMH, KEGG or MetaCyc, so a group may be only a fragment of its pathway.

1. L-arabinitol:NADP oxidoreductase (ABTOXy), EC 1.1.1.21
   L-arabinitol + NADP+ <-> L-arabinose + H+ + NADPH  (cytosol)
   Genes: g.1895.peg.1445 [g30]

2. D ribose aldose ketose isomerase (DRIBI)
   D-ribose <-> D-ribulose  (cytosol)
   Genes: g.1895.peg.251 [g211]

3. L-ribulose-5-phosphate 3-epimerase (RB5PE), EC 5.1.3.22, 5.-.-.-
   L-Ribulose 5-phosphate <-> L-Xylulose 5-phosphate  (cytosol)
   Genes: 515620.4.peg.242 [g457] or 515620.4.peg.668 [g458]

4. Rhamnulokinase (RMK2), EC 2.7.1.5
   ATP + L-xylulose <-> ADP + H+ + L-Xylulose 1-phosphate  (cytosol)
   Genes: g.1895.peg.1189 [g465]